Lactobacillus plantarum strain BLS41 (Tjmoutinho/Lactobacillus): Geraniol degradation
Organism: Lactiplantibacillus plantarum
3 reactions and 1 gene.
The model file names no subsystems; reactions are grouped by the subsystem or pathway that their identifiers have in BiGG, VMH, KEGG or MetaCyc, so a group may be only a fragment of its pathway.

- H2O + NAD + Geranial ⇌ NADH + 2 H+ + Geranic acid in the cytosol. rxn07875 (EC 1.2.1.-, 1.2.1.86), encoded by 1590_._468_._peg_._1092.
- H2O + NAD + (R)-(+)-Citronellal ⇌ NADH + 2 H+ + Citronellate in the cytosol. rxn07876 (EC 1.2.1.-), encoded by 1590_._468_._peg_._1092.
- H2O + NAD + (S)-(-)-Citronellal ⇌ NADH + 2 H+ + Citronellate in the cytosol. rxn07885 (EC 1.2.1.-), encoded by 1590_._468_._peg_._1092.